Nucleotide interconversion in Citrobacter freundii str ballerup 7851 39
Subsystem of AGORA2 Citrobacter freundii str ballerup 7851 39, a genome-scale metabolic model of Citrobacter freundii str ballerup 7851 39, version 2.01. It holds 84 reactions and 68 genes.

1. 2,3-Cyclic UMP 3-nucleotidohydrolase (23PDE2), EC 3.1.4.16
   2,3-cyclic UMP(1-) + H2O -> 3-UMP(2-) + H+  (cytosol)
   Genes: WP_019078216.1 or CFB_RS21355
   MetaNetX MNXR34

2. 2,3-Cyclic CMP 3-nucleotidohydrolase (23PDE4), EC 3.1.4.16
   2,3-Cyclic CMP + H2O -> 3-cmp + H+  (cytosol)
   Genes: WP_019078216.1 or CFB_RS21355
   MetaNetX MNXR35

3. 2,3-Cyclic AMP 3-nucleotidohydrolase (23PDE7), EC 3.1.4.16
   2,3-Cyclic AMP + H2O -> 3-AMP(2-) + H+  (cytosol)
   Genes: WP_019078216.1 or CFB_RS21355
   MetaNetX MNXR36

4. 2,3-Cyclic GMP 3-nucleotidohydrolase (23PDE9), EC 3.1.4.16
   2,3-Cyclic GMP + H2O -> 3-GMP + H+  (cytosol)
   Genes: CFB_RS21355 or WP_019078216.1
   MetaNetX MNXR37

5. Adenylate Kinase (ADK1), EC 2.7.4.3
   AMP + ATP <-> 2 ADP  (cytosol)
   Genes: 670484.3.240_17.peg
   Rhea 12976; KEGG R00127; MetaNetX MNXR95450

6. adenylate kinase (Inorganic triphosphate) (ADK2), EC 2.7.4.3
   AMP + triphosphate(5-) <-> ADP + Diphosphate  (cytosol)
   Genes: CFB_RS01215 or WP_019076183.1
   MetaNetX MNXR480

7. Adentylate Kinase (GTP) (ADK3), EC 2.7.4.10, 2.7.4.4
   AMP + GTP <-> ADP + GDP  (cytosol)
   Genes: 670484.3.240_17.peg
   MetaNetX MNXR95452

8. Adenylate Cyclase (ADNCYC), EC 4.6.1.1
   ATP -> 3,5-cyclic AMP(1-) + Diphosphate  (cytosol)
   Genes: (WP_019078435.1 or CFB_RS15465 or CFB_RS23730) or (CFB_RS15465 or CFB_RS23730 or WP_019078435.1)
   Rhea 15392; KEGG R00089; MetaNetX MNXR95444

9. 3, 5-Cyclic-Nucleotide Phosphodiesterase (PDE1), EC 3.1.4.17, 3.1.4.53
   3,5-cyclic AMP(1-) + H2O -> AMP + H+  (cytosol)
   Genes: CFB_RS15380
   Rhea 25280; KEGG R00191; MetaNetX MNXR95886

10. ADPribose Diphosphatase (ADPRDP), EC 3.6.1.13
   ADPribose + H2O -> AMP + 2 H+ + alpha-D-Ribose 5-phosphate  (cytosol)
   Genes: CFB_RS15390
   MetaNetX MNXR95480

11. AMP nucleosidase (AMPN), EC 3.2.2.4
   AMP + H2O -> Adenine + alpha-D-Ribose 5-phosphate  (cytosol)
   Genes: WP_019076482.1 or CFB_RS04270
   MetaNetX MNXR68363

12. Purine-Nucleoside Phosphorylase (Adenosine) (PUNP1), EC 2.4.2.1
   Adenosine + phosphate <-> Adenine + alpha-D-Ribose 1-phosphate  (cytosol)
   Genes: CFB_RS22400 or deoD
   Rhea 27645; KEGG R01561; MetaNetX MNXR103343

13. Purine-Nucleoside Phosphorylase (Xanthosine) (PUNP7), EC 2.4.2.-, 2.4.2.1
   phosphate + xanthosine <-> alpha-D-Ribose 1-phosphate + Xanthine  (cytosol)
   Genes: CFB_RS22400 or deoD
   Rhea 27641; KEGG R02297; MetaNetX MNXR103349

14. Ap4A hydrolase (AP4AH), EC 3.6.1.41
   P(1),P(4)-bis(5-adenosyl) tetraphosphate(4-) + H2O -> 2 ADP + 2 H+  (cytosol)
   Genes: CFB_RS22760
   MetaNetX MNXR734

15. 3, 5-Bisphosphate Nucleotidase (BPNT), EC 3.1.3.7, 3.1.3.97
   H2O + adenosine 3,5-bismonophosphate(4-) -> AMP + phosphate  (cytosol)
   Genes: CFB_RS21360
   Rhea 10043; KEGG R00188; MetaNetX MNXR96321

16. 3,5-Cyclic-nucleotide 5-nucleotidohydrolase (CNNH)
   3,5-Cyclic nucleotide + H2O <-> Nucleoside 5-phosphate  (cytosol)
   Genes: CFB_RS15380

17. ATPcytidine 5-Phosphotransferase (CYTDK1), EC 2.7.1.213, 2.7.1.48
   ATP + Cytidine -> ADP + CMP + H+  (cytosol)
   Genes: CFB_RS10020 or WP_003036776.1 or (CFB_RS14300 or WP_019077592.1)
   Rhea 24677; KEGG R00513; MetaNetX MNXR97041

18. cytidine kinase (GTP) (CYTDK2), EC 2.7.1.213, 2.7.1.48
   Cytidine + GTP -> CMP + GDP + H+  (cytosol)
   Genes: CFB_RS10020 or WP_003036776.1 or (CFB_RS14300 or WP_019077592.1)
   Rhea 28165; KEGG R00517; MetaNetX MNXR97042

19. Cytidylate Kinase (CMP) (CYTK1), EC 2.7.4.14, 2.7.4.25
   ATP + CMP <-> ADP + CDP  (cytosol)
   Genes: CFB_RS03405 or WP_016152447.1
   Rhea 11603; KEGG R00512; MetaNetX MNXR97047

20. adenylate kinase (CTP) (ADK5)
   AMP + CTP <-> ADP + CDP  (cytosol)
   Genes: 670484.3.240_17.peg

21. Nucleoside-Diphosphate Kinase (ATP:CDP) (NDPK3), EC 2.7.4.6
   ATP + CDP <-> ADP + CTP  (cytosol)
   Genes: CFB_RS12375 or ndk
   Rhea 25240; KEGG R00570; MetaNetX MNXR101936

22. dCTP deaminase (DCTPD2), EC 3.5.4.13
   CTP + H2O + H+ -> Ammonium + UTP  (cytosol)
   Genes: CFB_RS10015
   MetaNetX MNXR82167

23. CTP Synthase (NH3) (CTPS1), EC 6.3.4.2
   ATP + Ammonium + UTP -> ADP + CTP + 2 H+ + phosphate  (cytosol)
   Genes: (CFB_RS14160 or CFB_RS05130) or (CFB_RS16355 or WP_019077779.1)
   Rhea 16600; KEGG R00571; MetaNetX MNXR96944

24. ribonucleoside-triphosphate reductase (CTP) (RNTR3), EC 1.17.4.2
   CTP + Reduced thioredoxin -> dCTP + H2O + Oxidized thioredoxin  (cytosol)
   Genes: CFB_RS21630
   KEGG R02022; MetaNetX MNXR104076

25. adenylate kinase (dCTP) (ADK8)
   AMP + dCTP <-> ADP + dCDP  (cytosol)
   Genes: 670484.3.240_17.peg

26. Cytidylate Kinase (dCMP) (CYTK2), EC 2.7.4.13, 2.7.4.14, 2.7.4.25
   ATP + dCMP <-> ADP + dCDP  (cytosol)
   Genes: CFB_RS03405 or WP_016152447.1
   Rhea 25097; KEGG R01665; MetaNetX MNXR97053

27. Nucleoside-Diphosphate Kinase (ATP:dCDP) (NDPK7), EC 2.7.4.6
   ATP + dCDP <-> ADP + dCTP  (cytosol)
   Genes: CFB_RS12375 or ndk
   Rhea 27681; KEGG R02326; MetaNetX MNXR101939

28. dCTP deaminase (DCTPD), EC 3.5.4.13
   dCTP + H2O + H+ -> dUTP + Ammonium  (cytosol)
   Genes: CFB_RS10015
   Rhea 22683; KEGG R02325; MetaNetX MNXR97201

29. adenylate kinase (dUTP) (ADK11)
   AMP + dUTP <-> ADP + dUDP  (cytosol)
   Genes: 670484.3.240_17.peg

30. Nucleoside-Diphosphate Kinase (ATP:dUDP) (NDPK6), EC 2.7.4.6
   ATP + dUDP <-> ADP + dUTP  (cytosol)
   Genes: CFB_RS12375 or ndk
   Rhea 28585; KEGG R02331; MetaNetX MNXR101938

31. ATP:dUMP Phosphotransferase (URIDK3), EC 3.2.1.18
   ATP + dUMP <-> ADP + dUDP  (cytosol)
   Genes: (CFB_RS17110 or CFB_RS19255 or WP_019078035.1) or WP_016156195.1
   MetaNetX MNXR70065

32. UTPcytidine 5-phosphotransferase (CYTDK4), EC 2.7.1.48
   Cytidine + UTP -> CMP + H+ + UDP  (cytosol)
   Genes: CFB_RS10020 or WP_003036776.1 or (CFB_RS14300 or WP_019077592.1)
   MetaNetX MNXR73672

33. Nucleoside-Diphosphate Kinase (ATP:UDP) (NDPK2), EC 2.7.4.6
   ATP + UDP <-> ADP + UTP  (cytosol)
   Genes: 670484.3.2408_16.peg
   Rhea 25101; KEGG R00156; MetaNetX MNXR101935

34. ribonucleoside-triphosphate reductase (UTP) (RNTR4), EC 1.17.4.2
   Reduced thioredoxin + UTP -> dUTP + H2O + Oxidized thioredoxin  (cytosol)
   Genes: CFB_RS21630
   KEGG R02023; MetaNetX MNXR104079

35. Uridine triphosphate:AMP phosphotransferase (UTPATPT), EC 2.7.4.10
   AMP + UTP <-> ADP + UDP  (cytosol)
   Genes: 670484.3.240_17.peg
   MetaNetX MNXR73615

36. Ribonucleoside-Diphosphate Reductase (CDP) (RNDR3), EC 1.17.4.1
   CDP + Reduced thioredoxin -> dCDP + H2O + Oxidized thioredoxin  (cytosol)
   Genes: CFB_RS11105 or (CFB_RS13630 and CFB_RS13625 and CFB_RS13635) or CFB_RS11100
   KEGG R02024; MetaNetX MNXR104064

37. Deoxyguanylate Kinase (dGMP:ATP) (DGK1), EC 2.7.4.12, 2.7.4.13, 2.7.4.8
   ATP + dGMP <-> ADP + dGDP  (cytosol)
   Genes: (WP_019078035.1 or CFB_RS17110 or CFB_RS19255) or (CFB_RS19255 or CFB_RS17110 or WP_019078035.1)
   Rhea 12700; KEGG R02090; MetaNetX MNXR97320

38. adenylate kinase (dGTP) (ADK9)
   AMP + dGTP <-> ADP + dGDP  (cytosol)
   Genes: 670484.3.240_17.peg

39. Nucleoside-Diphosphate Kinase (ATP:dGDP) (NDPK5), EC 2.7.4.6
   ATP + dGDP <-> ADP + dGTP  (cytosol)
   Genes: CFB_RS12375 or ndk
   Rhea 27693; KEGG R01857; MetaNetX MNXR96118

40. Deoxyuridine Kinase (ATP:Deoxyuridine) (DURIK1), EC 2.7.1.145, 2.7.1.21
   ATP + Deoxyuridine -> ADP + dUMP + H+  (cytosol)
   Genes: (CFB_RS08125 or WP_019076935.1) or WP_019077557.1
   Rhea 28209; KEGG R02099; MetaNetX MNXR97817

41. Thymidylate Synthase (TMDS), EC 2.1.1.45
   dUMP + 5,10-Methylenetetrahydrofolate -> 7,8-Dihydrofolate + dTMP  (cytosol)
   Genes: 670484.3.2813_20.peg
   KEGG R02101; MetaNetX MNXR104889

42. DTMP Kinase (DTMPK), EC 2.7.4.12, 2.7.4.13, 2.7.4.9
   ATP + dTMP -> ADP + dTDP  (cytosol)
   Genes: CFB_RS04245 or WP_016156195.1
   Rhea 13520; KEGG R02094; MetaNetX MNXR97804

43. adenylate kinase (dTTP) (ADK10)
   AMP + dTTP <-> ADP + dTDP  (cytosol)
   Genes: 670484.3.240_17.peg

44. Nucleoside-Diphosphate Kinase (ATP:dTDP) (NDPK4), EC 2.7.4.6
   ATP + dTDP <-> ADP + dTTP  (cytosol)
   Genes: CFB_RS12375 or ndk
   Rhea 27685; KEGG R02093; MetaNetX MNXR101937

45. Deoxyuridine Phosphorylase (DURIPP), EC 2.4.2.1, 2.4.2.2, 2.4.2.3, 2.4.2.4
   Deoxyuridine + phosphate <-> 2-Deoxy-D-ribose 1-phosphate + uracil  (cytosol)
   Genes: CFB_RS22400 or deoD
   Rhea 22827; KEGG R02484; MetaNetX MNXR97818

46. guanosine-5-triphosphate,3-diphosphate diphosphatase (GTPDPDP), EC 3.6.1.40
   Guanosine 3-diphosphate 5-triphosphate + H2O -> H+ + phosphate + Guanosine 3,5-bis(diphosphate)  (cytosol)
   Genes: WP_016157837.1 or CFB_RS23860
   MetaNetX MNXR69191

47. guanosine-3,5-bis(diphosphate) 3-diphosphatase (PPGPPDP), EC 3.1.7.2
   H2O + Guanosine 3,5-bis(diphosphate) -> GDP + Diphosphate  (cytosol)
   Genes: CFB_RS14170 or CFB_RS19245
   MetaNetX MNXR69771

48. Inosine hydrolase (INSH), EC 3.2.2.8
   H2O + Inosine -> Hypoxanthine + D-ribose  (cytosol)
   Genes: CFB_RS22615 or WP_019078041.1
   MetaNetX MNXR69281

49. Nucleoside-Diphosphate Kinase (ATP:GDP) (NDPK1), EC 2.7.4.6
   ATP + GDP <-> ADP + GTP  (cytosol)
   Genes: CFB_RS12375 or ndk
   Rhea 27689; KEGG R00330; MetaNetX MNXR96119

50. Nucleoside-Diphosphate Kinase (ATP:DIDP) (NDPK10), EC 2.7.4.6
   ATP + dIDP <-> ADP + dITP(4-)  (cytosol)
   Genes: ndk
   Rhea 30942; KEGG R03530; MetaNetX MNXR101934

51. ATP:nucleoside-phosphate phosphotransferase (NPPH)
   ATP + Nucleoside phosphate <-> ADP + Nucleoside diphosphate  (cytosol)
   Genes: CFB_RS19255 or CFB_RS17110 or WP_019078035.1

52. 5-Nucleotidase (dAMP) (NTD6), EC 3.1.3.5, 3.1.3.89
   dAMP(2-) + H2O -> 2-deoxyadenosine + phosphate  (cytosol)
   Genes: CFB_RS17705 or CFB_RS01245
   Rhea 29374; KEGG R02088; MetaNetX MNXR102036

53. Deoxyadenosine Deaminase (DADA), EC 3.5.4.4
   2-deoxyadenosine + H2O + H+ -> Deoxyinosine + Ammonium  (cytosol)
   Genes: WP_016156440.1 or CFB_RS06375
   Rhea 28193; KEGG R02556; MetaNetX MNXR97076

54. 5-Nucleotidase (AMP) (NTD7), EC 3.1.3.5
   AMP + H2O -> Adenosine + phosphate  (cytosol)
   Genes: CFB_RS17705 or CFB_RS01245
   Rhea 29378; KEGG R00183; MetaNetX MNXR102037

55. Adenosine Kinase (ADNK1), EC 2.7.1.20, 2.7.1.74
   Adenosine + ATP -> ADP + AMP + H+  (cytosol)
   Genes: CFB_RS23025 or WP_019078376.1
   Rhea 20827; KEGG R00185; MetaNetX MNXR95456

56. 5-Nucleotidase (dGMP) (NTD8), EC 3.1.3.5, 3.1.3.89
   dGMP + H2O -> Deoxyguanosine + phosphate  (cytosol)
   Genes: CFB_RS17705 or CFB_RS01245
   Rhea 29382; KEGG R01968; MetaNetX MNXR102038

57. 3, 5-Cyclic-Nucleotide Phosphodiesterase (PDE4), EC 3.1.4.17, 3.1.4.35
   3,5-cyclic GMP(1-) + H2O -> GMP + H+  (cytosol)
   Genes: CFB_RS15380
   Rhea 16960; KEGG R01234; MetaNetX MNXR100078

58. Guanylate Kinase (GMP:ATP) (GK1), EC 2.7.4.8
   ATP + GMP <-> ADP + GDP  (cytosol)
   Genes: (WP_019078035.1 or CFB_RS19255 or CFB_RS17110) or (CFB_RS17110 or CFB_RS19255 or WP_019078035.1)
   Rhea 20783; KEGG R00332; MetaNetX MNXR100144

59. guanylate kinase (GMPdATP) (GK2), EC 2.7.4.8
   dATP + GMP <-> dADP + GDP  (cytosol)
   Genes: CFB_RS17110 or CFB_RS19255 or WP_019078035.1
   MetaNetX MNXR69139

60. adenylate kinase (dATP) (ADK7)
   AMP + dATP <-> ADP + dADP  (cytosol)
   Genes: 670484.3.240_17.peg

61. Nucleoside-Diphosphate Kinase (ATP:dADP) (NDPK8), EC 2.7.4.6
   ATP + dADP <-> ADP + dATP  (cytosol)
   Genes: CFB_RS12375 or ndk
   Rhea 27677; KEGG R01137; MetaNetX MNXR101940

62. ATP:AMP Phosphotransferase Ec:2.7.4.11 (r0345)
   ATP + dAMP(2-) <-> ADP + dADP  (cytosol)
   Genes: CFB_RS01215 or WP_019076183.1
   MetaNetX MNXR68634

63. GMP Reductase (GMPR), EC 1.7.1.7
   GMP + 2 H+ + NADPH -> IMP + NADP+ + Ammonium  (cytosol)
   Genes: 670484.3.4446.peg
   Rhea 17188; KEGG R01134; MetaNetX MNXR100382

64. Adenylosuccinate Synthase (ADSS), EC 6.3.4.4
   L-aspartate + GTP + IMP -> N6-(1,2-Dicarboxyethyl)-AMP + GDP + 2 H+ + phosphate  (cytosol)
   Genes: 670484.3.4085.peg
   Rhea 15756; KEGG R01135; MetaNetX MNXR95495

65. IMP Dehydrogenase (IMPD), EC 1.1.1.205
   H2O + IMP + NAD+ -> H+ + NADH + Xanthosine 5-phosphate  (cytosol)
   Genes: 670484.3.2395_19.peg
   Rhea 11711; KEGG R01130; MetaNetX MNXR100830

66. GMP Synthase (GMPS2), EC 6.3.5.2
   ATP + L-glutamine + H2O + Xanthosine 5-phosphate -> AMP + L-glutamate + GMP + 2 H+ + Diphosphate  (cytosol)
   Genes: 670484.3.2396_17.peg
   Rhea 11683; KEGG R01231; MetaNetX MNXR100384

67. 5-Nucleotidase (GMP) (NTD9), EC 3.1.3.5
   GMP + H2O -> Guanosine + phosphate  (cytosol)
   Genes: CFB_RS17705 or CFB_RS01245
   Rhea 27717; KEGG R01227; MetaNetX MNXR100381

68. Guanosine ribohydrolase (GNNUC), EC 3.2.2.1
   Guanosine + H2O -> Guanine + D-ribose  (cytosol)
   Genes: CFB_RS22615
   MetaNetX MNXR69180

69. guanosine kinase (GSNK), EC 2.7.1.73
   ATP + Guanosine -> ADP + GMP + H+  (cytosol)
   Genes: CFB_RS01230
   MetaNetX MNXR2817

70. Guanosine Aminohydrolase (r1384), EC 3.5.4.15
   Guanosine + H2O + H+ <-> Ammonium + xanthosine  (cytosol)
   Genes: CFB_RS09840
   KEGG R02145; MetaNetX MNXR105466

71. Xanthosine hydrolase (XTSNH), EC 3.2.2.8
   H2O + xanthosine -> D-ribose + Xanthine  (cytosol)
   Genes: CFB_RS22615
   MetaNetX MNXR70077

72. 5-Nucleotidase (XMP) (NTD10), EC 3.1.3.5
   H2O + Xanthosine 5-phosphate -> phosphate + xanthosine  (cytosol)
   Genes: CFB_RS17705 or CFB_RS01245
   Rhea 28533; KEGG R02719; MetaNetX MNXR102029

73. ATP:pseudouridine 5-phosphotransferase (PURDNPT)
   ATP + Pseudouridine <-> ADP + H+ + Pseudouridine 5-phosphate  (cytosol)
   Genes: CFB_RS06435 or WP_019076748.1

74. Ribonucleoside-Diphosphate Reductase (ADP) (RNDR1), EC 1.17.4.1
   ADP + Reduced thioredoxin -> dADP + H2O + Oxidized thioredoxin  (cytosol)
   Genes: CFB_RS11105 or (CFB_RS13630 and CFB_RS13625 and CFB_RS13635) or CFB_RS11100
   KEGG R02017; MetaNetX MNXR104060

75. Ribonucleoside-Diphosphate Reductase (GDP) (RNDR2), EC 1.17.4.1
   GDP + Reduced thioredoxin -> dGDP + H2O + Oxidized thioredoxin  (cytosol)
   Genes: CFB_RS11105 or (CFB_RS13630 and CFB_RS13625 and CFB_RS13635) or CFB_RS11100
   KEGG R02019; MetaNetX MNXR104062

76. Ribonucleoside-Diphosphate Reductase (UDP) (RNDR4), EC 1.17.4.1
   Reduced thioredoxin + UDP -> dUDP + H2O + Oxidized thioredoxin  (cytosol)
   Genes: CFB_RS11105 or (CFB_RS13630 and CFB_RS13625 and CFB_RS13635) or CFB_RS11100
   KEGG R02018; MetaNetX MNXR104066

77. ribonucleoside-triphosphate reductase (ATP) (RNTR1), EC 1.17.4.2
   ATP + Reduced thioredoxin -> dATP + H2O + Oxidized thioredoxin  (cytosol)
   Genes: CFB_RS21630
   KEGG R02014; MetaNetX MNXR104070

78. ribonucleoside-triphosphate reductase (GTP) (RNTR2), EC 1.17.4.2
   GTP + Reduced thioredoxin -> dGTP + H2O + Oxidized thioredoxin  (cytosol)
   Genes: CFB_RS21630
   KEGG R02020; MetaNetX MNXR104073

79. Sulfate Adenylyltransferase (SADT), EC 2.7.7.4
   ATP + H+ + sulfate -> 5-adenylyl sulfate(2-) + Diphosphate  (cytosol)
   Genes: 670484.3.2733_9.peg or 670484.3.2734_10.peg
   KEGG R00529; MetaNetX MNXR104240

80. Adenylyl-Sulfate Kinase (ADSK), EC 2.7.1.25
   5-adenylyl sulfate(2-) + ATP -> ADP + H+ + Phosphoadenosine phosphosulfate  (cytosol)
   Genes: 670484.3.2732.peg
   Rhea 24155; KEGG R00509; MetaNetX MNXR95159

81. Thymidine Kinase (ATP:Thymidine) (TMDK1), EC 2.7.1.145, 2.7.1.21
   ATP + Thymidine -> ADP + dTMP + H+  (cytosol)
   Genes: (WP_019076935.1 or CFB_RS08125) or WP_019077557.1
   KEGG R01567; MetaNetX MNXR104885

82. UMP Kinase (UMPK), EC 2.7.4.14, 2.7.4.22, 2.7.4.4
   ATP + UMP <-> ADP + UDP  (cytosol)
   Genes: (CFB_RS01215 or WP_019076183.1) or (WP_019078035.1 or CFB_RS19255 or CFB_RS17110)
   KEGG R00158; MetaNetX MNXR105118

83. ITPcytidine 5-phosphotransferase (CYTDK3), EC 2.7.4.14
   Cytidine + ITP(3-) -> CMP + H+ + IDP(3-)  (cytosol)
   Genes: (CFB_RS03405 or WP_016152447.1) or (CFB_RS14300 or WP_019077592.1)
   MetaNetX MNXR73711

84. Nucleoside-Diphosphate Kinase (ATP:IDP) (NDPK9), EC 2.7.4.6
   ATP + IDP(3-) <-> ADP + ITP(3-)  (cytosol)
   Genes: CFB_RS12375 or ndk
   Rhea 30350; KEGG R00722; MetaNetX MNXR101941

Genes: WP_019078216.1, CFB_RS21355, 670484.3.240_17.peg, CFB_RS01215, WP_019076183.1, WP_019078435.1, CFB_RS15465, CFB_RS23730, CFB_RS23025, WP_019078376.1, CFB_RS15390, 670484.3.2732.peg, 670484.3.4085.peg, WP_019076482.1, CFB_RS04270, CFB_RS22760, CFB_RS21360, CFB_RS15380, CFB_RS14160, CFB_RS05130, CFB_RS16355, WP_019077779.1, CFB_RS10020, WP_003036776.1, CFB_RS14300, WP_019077592.1, CFB_RS03405, WP_016152447.1, WP_016156440.1, CFB_RS06375, CFB_RS10015, WP_019078035.1, CFB_RS17110, CFB_RS19255, CFB_RS04245, WP_016156195.1, CFB_RS08125, WP_019076935.1, WP_019077557.1, CFB_RS22400, deoD, 670484.3.4446.peg, 670484.3.2396_17.peg, CFB_RS22615, CFB_RS01230, WP_016157837.1, CFB_RS23860, 670484.3.2395_19.peg, WP_019078041.1, CFB_RS12375, ndk, 670484.3.2408_16.peg, CFB_RS17705, CFB_RS01245, CFB_RS14170, CFB_RS19245, CFB_RS06435, WP_019076748.1, CFB_RS11105, CFB_RS13630, CFB_RS13625, CFB_RS13635, CFB_RS11100, CFB_RS21630, 670484.3.2733_9.peg, 670484.3.2734_10.peg, 670484.3.2813_20.peg, CFB_RS09840